Iron uptake and metabolism in an organism or community that the file does not name
Subsystem of 644_or_mb1_mdr_rdr_dp_mb2_lib_bz_fix (JorgeAEP/JorgeEspejel_MasterThesis), a genome-scale metabolic model of an organism or community that the file does not name. It holds 12 reactions and 8 genes.
The model file names no subsystems; reactions are grouped by the subsystem or pathway that their identifiers have in BiGG, VMH, KEGG or MetaCyc, so a group may be only a fragment of its pathway.

- Iron(III) chelated carboxymycobactin T (R=8 carbon, final carbon is carboxyl group) [extracellular space] + H+ [periplasm] => Iron(III) chelated carboxymycobactin T (R=8 carbon, final carbon is carboxyl group) [periplasm] + H+ [cytosol]. Carboxymycobactin transport via ton system  extracellular, encoded by JMCDPC_02074 and JMCDPC_02075 and JMCDPC_02221.
- ATP [cytosol] + Iron(III) chelated carboxymycobactin T (R=8 carbon, final carbon is carboxyl group) [periplasm] + H2O [cytosol] => ADP [cytosol] + Iron(III) chelated carboxymycobactin T (R=8 carbon, final carbon is carboxyl group) [cytosol] + H+ [cytosol] + Phosphate [cytosol]. Carboxymycobactin transport via ABC system  periplasm, encoded by JMCDPC_03665.
- FADH2 + 2 Iron(III) chelated carboxymycobactin T (R=8 carbon, final carbon is carboxyl group) => FAD + 2 Fe2+ + 2 H+ + 2 Carboxymycobactin T (R=8 carbon, final carbon is carboxyl group) in the cytosol. Carboxymycobactin reductase  fadh, no gene assigned.
- Carboxymycobactin T (R=8 carbon, final carbon is carboxyl group) [cytosol] + H+ [periplasm] => Carboxymycobactin T (R=8 carbon, final carbon is carboxyl group) [periplasm] + H+ [cytosol]. Carboxymycobactin secretion  to periplasm, no gene assigned.
- Carboxymycobactin T (R=8 carbon, final carbon is carboxyl group) [periplasm] + H+ [periplasm] => Carboxymycobactin T (R=8 carbon, final carbon is carboxyl group) [extracellular space] + H+ [cytosol]. Carboxymycobactin secretion  to extracellular, no gene assigned.
- ATP [cytosol] + Fe(III)dicitrate [periplasm] + H2O [cytosol] => ADP [cytosol] + Fe(III)dicitrate [cytosol] + H+ [cytosol] + Phosphate [cytosol]. Iron transport from ferric dicitrate via ABC system  periplasm, encoded by JMCDPC_03665.
- 2 Citrate + Iron (Fe3+) <=> Fe(III)dicitrate in the cytosol. Ferric dicitrate chelation, spontaneous (no gene).
- Reduced FMN + 2 Fe(III)dicitrate => 4 Citrate + 2 Fe2+ + FMN + 2 H+ in the cytosol. Ferric dicitrate reductase  fmn, encoded by JMCDPC_00594.
- Ferrypyoverdine P putida KT2440 specific [extracellular space] + H+ [periplasm] => Ferrypyoverdine P putida KT2440 specific [periplasm] + H+ [cytosol]. Ferrypioverdine  Pputida specific  Ton dependent transport, encoded by JMCDPC_02074 and JMCDPC_02075 and JMCDPC_02226.
- 2 Ferrypyoverdine P putida KT2440 specific + Reduced pyrroloquinoline-quinone <=> 2 Fe2+ + 2 H+ + Pyrroloquinoline-quinone + 2 Pyoverdine P putida specific in the periplasm. Ferrypyoverdine  dissociation reduction  Pputida specific, no gene assigned.
- ATP [cytosol] + H2O [cytosol] + Pyoverdine P putida specific [periplasm] => ADP [cytosol] + H+ [cytosol] + Phosphate [cytosol] + Pyoverdine P putida specific [extracellular space]. Pyoverdine export system, encoded by JMCDPC_03104 and JMCDPC_04110.
- Iron (Fe3+) + Pyoverdine P putida specific <=> Ferrypyoverdine P putida KT2440 specific in the extracellular space. Ferripyoverdine complex formation  P putida KT2440 specific, spontaneous (no gene).